A KEGG organism pathway
Organism: Escherichia coli K-12 MDS42 (Prokaryotes > Bacteria > Enterobacteria > Escherichia)
Derived from the reference map by orthology, which does not show that the pathway is active here.

## Reaction sequence 1
(1) L-Glutamate => L-Glutamyl-tRNA(Glu). tRNA(Glu) + L-Glutamate + ATP <=> L-Glutamyl-tRNA(Glu) + Diphosphate + AMP (R05578, EC 6.1.1.17). Catalysed by glutamyl-tRNA synthetase: gltX (ECMDS42_1950).
(2) L-Glutamyl-tRNA(Glu) => (S)-4-Amino-5-oxopentanoate. L-Glutamyl-tRNA(Glu) + NADPH + H+ <=> (S)-4-Amino-5-oxopentanoate + tRNA(Glu) + NADP+ (R04109, EC 1.2.1.70). Catalysed by glutamyl-tRNA reductase: hemA (ECMDS42_0997).
(3) (S)-4-Amino-5-oxopentanoate => 5-Aminolevulinate. 5-Aminolevulinate <=> (S)-4-Amino-5-oxopentanoate (R02272, EC 5.4.3.8). Catalysed by glutamate-1-semialdehyde 2,1-aminomutase: hemL (ECMDS42_0141).
(4) 5-Aminolevulinate => Porphobilinogen. 2 5-Aminolevulinate <=> Porphobilinogen + 2 H2O (R00036, EC 4.2.1.24). Catalysed by porphobilinogen synthase: hemB (ECMDS42_0280).
(5) Porphobilinogen => Hydroxymethylbilane. 4 Porphobilinogen + H2O <=> Hydroxymethylbilane + 4 Ammonia (R00084, EC 2.5.1.61). Catalysed by hydroxymethylbilane synthase: hemC (ECMDS42_3245).
(6) Hydroxymethylbilane => Uroporphyrinogen III. Hydroxymethylbilane <=> Uroporphyrinogen III + H2O (R03165, EC 4.2.1.75). Catalysed by uroporphyrinogen-III synthase: hemD (ECMDS42_3244).
(7) Uroporphyrinogen III => Coproporphyrinogen III. Uroporphyrinogen III <=> Coproporphyrinogen III + 4 CO2 (R03197, EC 4.1.1.37). Catalysed by uroporphyrinogen decarboxylase: hemE (ECMDS42_3435).
(8) Coproporphyrinogen III => Protoporphyrinogen IX. Coproporphyrinogen III + Oxygen <=> Protoporphyrinogen IX + 2 CO2 + 2 H2O (R03220, EC 1.3.3.3). Catalysed by coproporphyrinogen III oxidase: hemF (ECMDS42_1987). Alternatively: Coproporphyrinogen III + 2 S-Adenosyl-L-methionine <=> Protoporphyrinogen IX + 2 CO2 + 2 L-Methionine + 2 5'-Deoxyadenosine (R06895, EC 1.3.98.3). Catalysed by oxygen-independent coproporphyrinogen III oxidase: hemN (ECMDS42_3306).
(9) Protoporphyrinogen IX => Protoporphyrin. Protoporphyrinogen IX + 3 Quinone <=> Protoporphyrin + 3 Hydroquinone (R09489, EC 1.3.5.3). Catalysed by menaquinone-dependent protoporphyrinogen oxidase: hemG (ECMDS42_3288).
(10) Protoporphyrin => Heme. Protoporphyrin + Fe2+ <=> Heme + 2 H+ (R00310, EC 4.98.1.1). Catalysed by protoporphyrin/coproporphyrin ferrochelatase: hemH (ECMDS42_0374).

## Reaction sequence 2
(1) L-Glutamyl-tRNA(Glu) => (S)-4-Amino-5-oxopentanoate. Reaction R04109 (hemA), as in step 2 of reaction sequence 1.
(2) (S)-4-Amino-5-oxopentanoate => 5-Aminolevulinate. Reaction R02272 (hemL), as in step 3 of reaction sequence 1.
(3) 5-Aminolevulinate => Porphobilinogen. Reaction R00036 (hemB), as in step 4 of reaction sequence 1.
(4) Porphobilinogen => Hydroxymethylbilane. Reaction R00084 (hemC), as in step 5 of reaction sequence 1.
(5) Hydroxymethylbilane => Uroporphyrinogen III. Reaction R03165 (hemD), as in step 6 of reaction sequence 1.
(6) Uroporphyrinogen III => Precorrin 2. 2 S-Adenosyl-L-methionine + Uroporphyrinogen III <=> 2 S-Adenosyl-L-homocysteine + Precorrin 2 (R03194, EC 2.1.1.107). Catalysed by uroporphyrin-III C-methyltransferase / precorrin-2 dehydrogenase / sirohydrochlorin ferrochelatase: cysG (ECMDS42_2815); uroporphyrin-III C-methyltransferase: hemX (ECMDS42_3243).
(7) Precorrin 2 => Sirohydrochlorin. Precorrin 2 + NAD+ <=> Sirohydrochlorin + NADH + H+ (R03947, EC 1.3.1.76). Catalysed by uroporphyrin-III C-methyltransferase / precorrin-2 dehydrogenase / sirohydrochlorin ferrochelatase: cysG.
(8) Sirohydrochlorin => Siroheme. Siroheme + 2 H+ <=> Fe2+ + Sirohydrochlorin (R02864, EC 4.99.1.4). Catalysed by uroporphyrin-III C-methyltransferase / precorrin-2 dehydrogenase / sirohydrochlorin ferrochelatase: cysG.

## Reaction sequence 3 (genes listed for only part of it)
(1) Cob(II)yrinate a,c diamide => Adenosyl cobyrinate a,c diamide. 2 ATP + 2 Cob(II)yrinate a,c diamide + [Reduced NADPH---hemoprotein reductase] <=> 2 Triphosphate + 2 Adenosyl cobyrinate a,c diamide + [Oxidized NADPH---hemoprotein reductase] (R12184, EC 2.5.1.17). Catalysed by cob(I)alamin adenosyltransferase: btuR (ECMDS42_1065).
(2) Adenosyl cobyrinate a,c diamide => Adenosyl cobyrinate hexaamide. Reaction R05225. No gene is listed for this step.
(3) Adenosyl cobyrinate hexaamide => Adenosyl cobinamide. Reaction R07302. No gene is listed for this step.
(4) Adenosyl cobinamide => Adenosyl cobinamide phosphate. Adenosyl cobinamide + ATP <=> Adenosyl cobinamide phosphate + ADP (R05221, EC 2.7.1.156). Catalysed by adenosylcobinamide kinase / adenosylcobinamide-phosphate guanylyltransferase: cobU (ECMDS42_1621). Alternatively: Adenosyl cobinamide + GTP <=> Adenosyl cobinamide phosphate + GDP (R06558, EC 2.7.1.156). Catalysed by adenosylcobinamide kinase / adenosylcobinamide-phosphate guanylyltransferase: cobU.
(5) Adenosyl cobinamide phosphate => Adenosine-GDP-cobinamide. Adenosyl cobinamide phosphate + GTP <=> Adenosine-GDP-cobinamide + Diphosphate (R05222, EC 2.7.7.62). Catalysed by adenosylcobinamide kinase / adenosylcobinamide-phosphate guanylyltransferase: cobU.
(6) New starting compound: Dimethylbenzimidazole => N1-(5-Phospho-alpha-D-ribosyl)-5,6-dimethylbenzimidazole. Nicotinate D-ribonucleotide + Dimethylbenzimidazole <=> Nicotinate + N1-(5-Phospho-alpha-D-ribosyl)-5,6-dimethylbenzimidazole + H+ (R04148, EC 2.4.2.21). Catalysed by nicotinate-nucleotide--dimethylbenzimidazole phosphoribosyltransferase: cobT (ECMDS42_1619).
(7) N1-(5-Phospho-alpha-D-ribosyl)-5,6-dimethylbenzimidazole => alpha-Ribazole. N1-(5-Phospho-alpha-D-ribosyl)-5,6-dimethylbenzimidazole + H2O <=> alpha-Ribazole + Orthophosphate (R04594, EC 3.1.3.73). Catalysed by alpha-ribazole phosphatase: cobC (ECMDS42_0499).
(8) Adenosine-GDP-cobinamide + alpha-Ribazole => Cobamide coenzyme. Cobamide coenzyme + GMP <=> Adenosine-GDP-cobinamide + alpha-Ribazole (R05223, EC 2.7.8.26). Catalysed by adenosylcobinamide-GDP ribazoletransferase: cobS (ECMDS42_1620).

## Further reactions
* Coproporphyrin III => Fe-coproporphyrin III. Fe-coproporphyrin III + 2 H+ <=> Coproporphyrin III + Fe2+ (R11329, EC 4.99.1.9). Catalysed by protoporphyrin/coproporphyrin ferrochelatase: hemH.
* Cob(I)yrinate a,c diamide => Adenosyl cobyrinate a,c diamide. Cob(I)yrinate a,c diamide + ATP <=> Adenosyl cobyrinate a,c diamide + Triphosphate (R05220, EC 2.5.1.17). Catalysed by cob(I)alamin adenosyltransferase: btuR.
* Uroporphyrinogen I => Coproporphyrinogen I. Uroporphyrinogen I <=> Coproporphyrinogen I + 4 CO2 (R04972, EC 4.1.1.37). Catalysed by uroporphyrinogen decarboxylase: hemE.
* Bilirubin beta-diglucuronide => D-Urobilinogen. Bilirubin beta-diglucuronide + 2 H2O + 3 Reduced acceptor <=> D-Urobilinogen + 2 D-Glucuronate + 3 Acceptor (R04979, EC 3.2.1.31). Catalysed by beta-glucuronidase: uidA (ECMDS42_1287).
* Heme => Heme O. Heme + H2O + trans,trans-Farnesyl diphosphate <=> Heme O + Diphosphate (R07411, EC 2.5.1.141). Catalysed by heme o synthase: cyoE (ECMDS42_0327).
* Cob(I)alamin => Cobamide coenzyme. ATP + Cob(I)alamin <=> Triphosphate + Cobamide coenzyme (R01492, EC 2.5.1.154, 2.5.1.17). Catalysed by ethanolamine utilization cobalamin adenosyltransferase: eutT (ECMDS42_2001); cob(I)alamin adenosyltransferase: btuR.
* Cobinamide => Adenosyl cobinamide. ATP + Cobinamide <=> Triphosphate + Adenosyl cobinamide (R07268, EC 2.5.1.17). Catalysed by cob(I)alamin adenosyltransferase: btuR.

## Compounds on the reference map, across all species
L-Glutamate; Heme; Glycine; L-Threonine; Cobamide coenzyme; 5-Aminolevulinate; Bilirubin; Biliverdin; Cytochrome c; Cob(II)alamin; Siroheme; Cob(I)alamin; Porphobilinogen; Aquacob(III)alamin; Hydroxymethylbilane; Uroporphyrinogen III; Protoporphyrinogen IX; Hemoglobin; Chlorophyllide; Protoporphyrin; Precorrin 2; Uroporphyrin III; 4,5-Dioxopentanoate; Cyanocobalamin; Protochlorophyllide; L-Glutamyl-tRNA(Glu); Transferrin[Fe(II)]2; Dimethylbenzimidazole; Transferrin[Fe(III)]2; (R)-1-Aminopropan-2-ol; Coproporphyrinogen III; Aminoimidazole ribotide; Magnesium protoporphyrin; (S)-4-Amino-5-oxopentanoate; D-1-Aminopropan-2-ol O-phosphate; Magnesium protoporphyrin monomethyl ester; N1-(5-Phospho-alpha-D-ribosyl)-5,6-dimethylbenzimidazole; Chlorophyll a; Chlorophyll b; Uroporphyrinogen I; Uroporphyrin I; Coproporphyrinogen I; Coproporphyrin I; Coproporphyrin III; Precorrin 3A; Cobyrinate; Cobinamide; alpha-Ribazole; Coenzyme F430; Sirohydrochlorin; Apoferritin; Apotransferrin; Oxyhemoglobin; Myoglobin; Cytochrome a; Catalase; Peroxidase; (3Z)-Phycocyanobilin; Bilirubin beta-diglucuronide; L-Urobilinogen; I-Urobilinogen; D-Urobilinogen; L-Urobilin; Urobilin; D-Urobilin; Pheophytin a; Bacteriopheophytin; (3Z)-Phycoerythrobilin; (3Z)-Phytochromobilin; Precorrin 6Y; Precorrin 6X; Hydrogenobyrinate; Precorrin 3B; Precorrin 4; Precorrin 8X; Precorrin 5; Hydrogenobyrinate a,c diamide; Cob(II)yrinate a,c diamide; Cob(I)yrinate a,c diamide; Adenosyl cobyrinate a,c diamide; Adenosyl cobyrinate hexaamide; Adenosyl cobinamide; Adenosyl cobinamide phosphate; Adenosine-GDP-cobinamide; Bacteriochlorophyll a; Bacteriochlorophyll b; Cobalt-sirohydrochlorin; Cobalt-precorrin 4; Cobalt-precorrin 6; Cobalt-dihydro-precorrin 6; Cobalt-precorrin 8; 15,16-Dihydrobiliverdin; 13(1)-Hydroxy-magnesium-protoporphyrin IX 13-monomethyl ester; 13(1)-Oxo-magnesium-protoporphyrin IX 13-monomethyl ester; Divinylprotochlorophyllide; Divinyl chlorophyllide a; Divinylchlorophyll a; Zn-Bacteriochlorophyll a; L-Threonine O-3-phosphate; Fe2+; Fe3+; Heme A; Heme O; Cobalt-precorrin 5A; Cobalt-precorrin 5B; Cobalt-precorrin 7; 7(1)-Hydroxychlorophyllide a; Chlorophyllide b; Cobalt-factor III; Pheophorbide a; Red chlorophyll catabolite; Pyropheophorbide a; Primary fluorescent chlorophyll catabolite; 7(1)-Hydroxychlorophyll a; 3-Vinylbacteriochlorophyllide a; 3-Hydroxyethylbacteriochlorophyllide a; 3-Hydroxyethylchlorophyllide a; Bacteriochlorophyllide a; Bacteriochlorophyllide b; 8-Ethyl-12-methyl-3-vinylbacteriochlorophyllide d; Bacteriochlorophyllide d; Bacteriochlorophyllide c; Bacteriochlorophyll d; Bacteriochlorophyll c; Ferritin; 5-Oxo-delta-bilirubin; Geranylgeranyl bacteriochlorophyllide a; Fe-coproporphyrin III; 8,12-Diethyl-3-vinylbacteriochlorophyllide d; 12-Ethyl-8-propyl-3-vinylbacteriochlorophyllide d; 12-Ethyl-8-isobutyl-3-vinylbacteriochlorophyllide d; 8-Ethyl-12-methylbacteriochlorophyllide d; 8,12-Diethylbacteriochlorophyllide d; 12-Ethyl-8-propylbacteriochlorophyllide d; 12-Ethyl-8-isobutylbacteriochlorophyllide d; Geranylgeranyl bacteriochlorophyllide b; Nickel-sirohydrochlorin; Nickel-sirohydrochlorin a,c-diamide; 15,17(3)-Seco-F430-17(3)-acid; Bacteriochlorophyllide e; Biliverdin-IX-delta; Biliverdin-IX-beta; 5-Hydroxybenzimidazole; 12,18-Didecarboxysiroheme; Dihydro-heme d1; Heme d1; 5-Methoxybenzimidazole; 5-Methoxy-6-methylbenzimidazole

This pathway is Porphyrin metabolism - Escherichia coli K-12 MDS42.
KEGG pathway ecok00860
Class: Metabolism > Metabolism of cofactors and vitamins

Porphyrins are a group of chemical compounds with the backbone ring structure consisting of four linked pyrrole units. Metal complexes of porphyrins, as well as those of corrinoids with the one-carbon shorter ring structure, play important biological roles. They include iron-containing heme, magnesium-containing chlorophyll, nickel-containing coenzyme F430 and cobalt-containing cobamide (such as vitamin B12 coenzyme) as shown in this map.

## Modules complete in this genome
* Heme biosynthesis, plants and bacteria, glutamate => heme (M00121)
* Siroheme biosynthesis, glutamyl-tRNA => siroheme (M00846)

## Related pathways
* Purine metabolism; Alanine, aspartate and glutamate metabolism; Glycine, serine and threonine metabolism; Riboflavin metabolism
